Porphyrin and chlorophyll metabolism in Carnobacterium maltaromaticum
Subsystem of Carnobacterium_maltaromaticum_A39_bc83__testmultiplegenomes.RAST.fbamodel (TheMEMOLab/SalmonMicrobialGenomeAtlas_SMGA), a genome-scale metabolic model of Carnobacterium maltaromaticum. It holds 18 reactions and 7 genes.
The model file names no subsystems; reactions are grouped by the subsystem or pathway that their identifiers have in BiGG, VMH, KEGG or MetaCyc, so a group may be only a fragment of its pathway.

1. ATP:cob(I)yrinic acid-a,c-diamide Cobeta-adenosyltransferase (rxn03535_c0), EC 2.5.1.17
   ATP + H+ + Cob(I)yrinate diamide → Triphosphate + Adenosyl cobyrinate diamide  (cytosol_0)
   Genes: Carnobacterium_maltaromaticum_A39_bc83__testmultiplegenomes.RAST.CDS.504 or Carnobacterium_maltaromaticum_A39_bc83__testmultiplegenomes.RAST.CDS.525

2. (S)-4-Amino-5-oxopentanoate 4,5-aminomutase (rxn01629_c0), EC 5.4.3.8
   5-Aminolevulinate ⇌ L-Glutamate1-semialdehyde  (cytosol_0)
   Genes: Carnobacterium_maltaromaticum_A39_bc83__testmultiplegenomes.RAST.CDS.2269 or Carnobacterium_maltaromaticum_A39_bc83__testmultiplegenomes.RAST.CDS.2792

3. ATP:cobinamide Cobeta-adenosyltransferase (rxn05029_c0), EC 2.5.1.17
   ATP + H+ + Cobinamide → Triphosphate + Adenosyl cobinamide  (cytosol_0)
   Genes: (Carnobacterium_maltaromaticum_A39_bc83__testmultiplegenomes.RAST.CDS.525 or Carnobacterium_maltaromaticum_A39_bc83__testmultiplegenomes.RAST.CDS.504) or (Carnobacterium_maltaromaticum_A39_bc83__testmultiplegenomes.RAST.CDS.504 or Carnobacterium_maltaromaticum_A39_bc83__testmultiplegenomes.RAST.CDS.525)

4. Adenosyl cobinamide kinase (rxn03536_c0), EC 2.7.1.156
   Adenosyl cobinamide + ATP → Adenosyl cobinamide phosphate + ADP + H+  (cytosol_0)
   Genes: unknown gene

5. Adenosyl cobinamide phosphate guanyltransferase (rxn03537_c0), EC 2.7.7.62
   Adenosyl cobinamide phosphate + GTP → H+ + Adenosylcobinamide-GDP + PPi  (cytosol_0)
   Genes: unknown gene

6. Adenosylcobalamin 5'-phosphate synthase (rxn03538_c0), EC 2.7.8.26
   alpha-Ribazole + Adenosylcobinamide-GDP → Calomide + GMP + H+  (cytosol_0)
   Genes: unknown gene

7. Protoporphyrinogen-IX:oxygen oxidoreductase (rxn02304_c0), EC 1.3.3.4
   3 O2 + 2 ProtoporphyrinogenIX → 6 H2O + 2 Protoporphyrin  (cytosol_0)
   Genes: Carnobacterium_maltaromaticum_A39_bc83__testmultiplegenomes.RAST.CDS.2628

8. protoheme ferro lyase protoporphyrin forming (rxn00224_c0), EC 4.99.1.1
   Protoporphyrin + Fe2+ ⇌ Heme + 2 H+  (cytosol_0)
   Genes: Carnobacterium_maltaromaticum_A39_bc83__testmultiplegenomes.RAST.CDS.865 or Carnobacterium_maltaromaticum_A39_bc83__testmultiplegenomes.RAST.CDS.866

9. protoporphyrinogen oxidase (rxn20627_c0), EC 1.3.3.4
   3 O2 + ProtoporphyrinogenIX ⇌ 3 H2O2 + Protoporphyrin  (cytosol_0)
   Genes: Carnobacterium_maltaromaticum_A39_bc83__testmultiplegenomes.RAST.CDS.2628

10. ATP:cob(I)alamin Co-beta-adenosyltransferase (rxn01084_c0), EC 2.5.1.17
   ATP + Cbl → Calomide + Triphosphate  (cytosol_0)
   Genes: Carnobacterium_maltaromaticum_A39_bc83__testmultiplegenomes.RAST.CDS.525 or Carnobacterium_maltaromaticum_A39_bc83__testmultiplegenomes.RAST.CDS.504

11. Nicotinate nucleotide dimethylbenzimidazole phospho D ribosyltransferase (rxn02897_c0), EC 2.4.2.21
   Nicotinate ribonucleotide + Dimethylbenzimidazole → alpha-Ribazole 5'-phosphate + Niacin + H+  (cytosol_0)
   Genes: unknown gene

12. alpha-ribazole 5-phosphate phosphatase (rxn03150_c0), EC 3.1.3.73
   alpha-Ribazole 5'-phosphate + H2O → Phosphate + alpha-Ribazole  (cytosol_0)
   Genes: unknown gene

13. 5 aminolevulinate hydro lyase adding 5 aminolevulinate and cyclizing porphobilinogen forming (rxn00029_c0), EC 4.2.1.24
   2 5-Aminolevulinate → 2 H2O + Porphobilinogen + H+  (cytosol_0)
   Genes: unknown gene

14. porphobilinogen 4 2 carboxyethyl 3 carboxymethylpyrrol 2 ylmethyltransferase hydrolysing (rxn00060_c0), EC 2.5.1.61, 4.3.1.8
   4 Porphobilinogen + H2O → 4 NH3 + Hydroxymethylbilane  (cytosol_0)
   Genes: unknown gene

15. Hydroxymethylbilane hydro-lyase(cyclizing) (rxn02264_c0), EC 4.2.1.75
   Hydroxymethylbilane → UroporphyrinogenIII + H2O  (cytosol_0)
   Genes: unknown gene

16. S-Adenosyl-L-methionine:uroporphyrin-III C-methyltransferase (rxn02287_c0), EC 2.1.1.107
   UroporphyrinogenIII + 2 S-Adenosyl-L-methionine → 2 S-Adenosyl-homocysteine + H+ + Precorrin 2  (cytosol_0)
   Genes: unknown gene

17. S-Adenosyl-L-methionine:uroporphyrin-III C-methyltransferase (rxn02774_c0), EC 1.3.1.76
   NAD + Precorrin 2 → NADH + Sirohydrochlorin + 2 H+  (cytosol_0)
   Genes: unknown gene

18. S-Adenosyl-L-methionine:uroporphyrin-III C-methyltransferase (rxn02056_c0), EC 4.99.1.4
   Fe2+ + Sirohydrochlorin → 2 H+ + Siroheme  (cytosol_0)
   Genes: unknown gene

Genes: Carnobacterium_maltaromaticum_A39_bc83__testmultiplegenomes.RAST.CDS.865, Carnobacterium_maltaromaticum_A39_bc83__testmultiplegenomes.RAST.CDS.866, Carnobacterium_maltaromaticum_A39_bc83__testmultiplegenomes.RAST.CDS.504, Carnobacterium_maltaromaticum_A39_bc83__testmultiplegenomes.RAST.CDS.525, Carnobacterium_maltaromaticum_A39_bc83__testmultiplegenomes.RAST.CDS.2269, Carnobacterium_maltaromaticum_A39_bc83__testmultiplegenomes.RAST.CDS.2792, Carnobacterium_maltaromaticum_A39_bc83__testmultiplegenomes.RAST.CDS.2628